146827.6 (emmamglass/ProbioticsAndWomensHealth): Lysine biosynthesis
Organism: Corynebacterium simulans
10 reactions and 21 genes.
The model file names no subsystems; reactions are grouped by the subsystem or pathway that their identifiers have in BiGG, VMH, KEGG or MetaCyc, so a group may be only a fragment of its pathway.
The model names genes by KEGG entries, such as crd:CRES_0728. These are probably homologs, not this organism's own genes.

1. N-Succinyl-L-2,6-Diaminoheptanedioate:2-Oxoglutarate Amino-Transferase (rxn03087_c), EC 2.6.1.17
   N-Succinyl-L-2,6-diaminopimelate + 2-Oxoglutarate <-> N-Succinyl-L-2-amino-6-oxopimelate + L-Glutamate  (cytosol)
   Genes: crd:CRES_0728 or csp:WM42_0610 or csp:WM42_0002

2. 2-Aminoadipic Aminotransferase (rxn17384_c), EC 2.6.1.39
   L-2-Aminoadipate + 2-Oxoglutarate <-> L-Glutamate + 2-Oxoadipate  (cytosol)
   Genes: sti:Sthe_2225 or scd:Spica_0930 or abao:BEQ56_09255 or aoe:Clos_1183

3. Succinyl-Coa:2,3,4,5-Tetrahydropyridine-2,6-Dicarboxylate N-Succinyltransferase (rxn03031_c), EC 2.3.1.117
   tetrahydrodipicolinate + H2O + Succinyl-CoA <-> N-Succinyl-L-2-amino-6-oxopimelate + CoA  (cytosol)
   Genes: csp:WM42_0383

4. N-Succinyl-LL-2,6-diaminoheptanedioate amidohydrolase (rxn01973_c), EC 3.5.1.18
   N-Succinyl-L-2,6-diaminopimelate + H2O <-> LL-2,6-Diaminopimelate + Succinate  (cytosol)
   Genes: csp:WM42_0381 or sga:GALLO_1843 or acia:SE86_04935

5. DAPE (rxn27789_c), EC 5.1.1.7
   LL-2,6-Diaminopimelate <-> meso-2,6-Diaminopimelate  (cytosol)
   Genes: csp:WM42_2459

6. DAP-decarboxylase (rxn27788_c), EC 4.1.1.20
   meso-2,6-Diaminopimelate + H+ -> CO2 + L-Lysine  (cytosol)
   Genes: csp:WM42_0313 or caer:CSV91_01285

7. Udp-N-Acetylmuramoyl-L-Alanyl-D-Glutamate:(L)-Meso-2,6-Diaminoheptanedioate Gamma-Ligase (Adp-Forming) (rxn02011_c), EC 6.3.2.13
   UDP-N-acetylmuramoyl-L-alanyl-D-glutamate + ATP + meso-2,6-Diaminopimelate -> UDP-N-acetylmuramoyl-L-alanyl-D-gamma-glutamyl-meso-2-6-diaminopimelate + ADP + Phosphate + H+  (cytosol)
   Genes: csp:WM42_2277

8. UDP-N-acetylmuramoyl-L-alanyl-D-glutamyl-meso-2,6-diaminopimeloyl-D-alanyl-D-alanine synthetase (rxn13914_c), EC 6.3.2.10, 6.3.2.15
   Ala-Ala + UDP-N-acetylmuramoyl-L-alanyl-D-gamma-glutamyl-meso-2-6-diaminopimelate + ATP <-> UDP-N-acetylmuramoyl-L-alanyl-D-glutamyl-6-carboxy-L-lysyl-D-alanyl- D-alanine + ADP + Phosphate + H+  (cytosol)
   Genes: net:Neut_0908 or csp:WM42_2278 or slac:SKTS_14590 or kln:LH22_18905 or hmo:HM1_1592

9. (S)-2,3,4,5-tetrahydropyridine-2,6-dicarboxylate:NAD(P)+ oxidoreductase (rxn27816_c), EC 1.3.1.26
   NAD + tetrahydrodipicolinate <-> Dihydrodipicolinate + NADH + H+  (cytosol)
   Genes: csp:WM42_2435

10. (S)-2,3,4,5-tetrahydropyridine-2,6-dicarboxylate:NAD(P)+ oxidoreductase (rxn27815_c), EC 1.3.1.26
   NADP + tetrahydrodipicolinate <-> NADPH + H+ + Dihydrodipicolinate  (cytosol)
   Genes: csp:WM42_2435